Biotin metabolism in Capnocytophaga ochracea DSM 7271
Subsystem of 521097.5 (emmamglass/PATHGENN), a genome-scale metabolic model of Capnocytophaga ochracea DSM 7271. It holds 7 reactions and 6 genes.
The model file names no subsystems; reactions are grouped by the subsystem or pathway that their identifiers have in BiGG, VMH, KEGG or MetaCyc, so a group may be only a fragment of its pathway.
Identifiers like lcd:clem_10760 are KEGG genes, often of other species, which seem to stand in for this genome's matching genes.

1. S-Adenosyl-L-Methionine:Malonyl-Coa O-Methyltransferase (rxn16385_c), EC 2.1.1.197
   Malonyl-CoA + S-Adenosyl-L-methionine <=> Malonyl-CoA methyl ester + S-Adenosyl-homocysteine  (cytosol)
   Genes: lcd:clem_10760

2. Biotin:CoA ligase (AMP-forming) (rxn00792_c), EC 6.2.1.11, 6.3.4.10, 6.3.4.11
   BIOT + ATP => Biotinyl-5-AMP + PPi  (cytosol)
   Genes: coc:Coch_1887

3. Biotinyl-5'-AMP:apo-[carboxylase] ligase (AMP-forming) (rxn06864_c), EC 6.3.4.10, 6.3.4.11, 6.3.4.15
   Apo-[carboxylase] + Biotinyl-5-AMP <=> AMP + 2 H+ + Holo-[carboxylase]  (cytosol)
   Genes: coc:Coch_1887

4. Pimelyl-[Acyl-Carrier Protein] Methyl Ester Hydrolase (rxn16573_c), EC 3.1.1.85
   O-[S-(6-methoxycarbonylhexanoyl)pantetheine-4'-phosphoryl]-L-serine(1-) residue + H2O <=> 7-Hydroxy-7-oxoheptanoyl-[acyl-carrier protein] + Methanol  (cytosol)
   Genes: nko:Niako_1317

5. 6-Carboxyhexanoyl-Coa:L-Alanine C-Carboxyhexanoyltransferase (Decarboxylating) (rxn02297_c), EC 2.3.1.47
   Pimeloyl-CoA + L-Alanine + H+ <=> 8-Amino-7-oxononanoate + CoA + CO2  (cytosol)
   Genes: coc:Coch_1489

6. 7,8-diaminonanoate transaminase (rxn27779_c), EC 2.6.1.62
   8-Amino-7-oxononanoate + S-Adenosyl-L-methionine <=> 7-8-Diaminononanoate + S-Adenosyl-4-methylthio-2-oxobutanoate  (cytosol)
   Genes: coc:Coch_2159

7. 7,8-Diaminononanoate:carbon-dioxide cyclo-ligase (rxn27785_c), EC 6.3.3.3
   ATP + CO2 + 7-8-Diaminononanoate => Dethiobiotin + ADP + Phosphate + 3 H+  (cytosol)
   Genes: coc:Coch_1690

Genes: lcd:clem_10760, coc:Coch_1887, coc:Coch_2159, nko:Niako_1317, coc:Coch_1690, coc:Coch_1489